One subsystem of akk_GCF_018847015.1 (Zhangjyfree/fast-mic-manuscript), a genome-scale metabolic model of an organism or community that the file does not name: 5 reactions and 4 genes.

- L-Glutamine ⇌ D-Glutamine in the cytosol. glutamine racemase (EC 5.1.1.10, 5.1.1.1), encoded by NZ_CP072018_1_2009 or NZ_CP072018_1_2187 or NZ_CP072018_1_2347 or NZ_CP072018_1_2443. KEGG R00579; MetaNetX MNXR106589.
- L-Serine ⇌ D-Serine in the cytosol. serine racemase (EC 5.1.1.10, 5.1.1.1), encoded by NZ_CP072018_1_2009 or NZ_CP072018_1_2187 or NZ_CP072018_1_2347 or NZ_CP072018_1_2443. KEGG R00589; MetaNetX MNXR104348.
- Ornithine ⇌ D-Ornithine in the cytosol. ornithine racemase (EC 5.1.1.10, 5.1.1.1), encoded by NZ_CP072018_1_2009 or NZ_CP072018_1_2187 or NZ_CP072018_1_2347 or NZ_CP072018_1_2443. KEGG R00672; MetaNetX MNXR106636.
- L-Cysteine ⇌ D-Cysteine in the cytosol. 2-Amino-3-mercaptopropionic acid racemase (EC 5.1.1.10, 5.1.1.1), encoded by NZ_CP072018_1_2009 or NZ_CP072018_1_2187 or NZ_CP072018_1_2347 or NZ_CP072018_1_2443. KEGG R00903; MetaNetX MNXR106740.
- L-Amino acid ⇌ D-Amino acid in the cytosol. amino-acid racemase (EC 5.1.1.10, 5.1.1.1), encoded by NZ_CP072018_1_2009 or NZ_CP072018_1_2187 or NZ_CP072018_1_2347 or NZ_CP072018_1_2443. KEGG R01265; MetaNetX MNXR106895.

Subsystem: vancomycin resistance II